Cardiolipin Biosynthesis CL(i-14:0/20:0/20:0/a-21:0) (SMP0329161)

Organism: Mus musculus
Category: Metabolite Pathway / Metabolic

Summary:
Cardiolipin (CL) is an important component of the inner mitochondrial membrane where it constitutes about 20% of the total lipid composition. It is essential for the optimal function of numerous enzymes that are involved in mitochondrial energy metabolism (Wikipedia). Cardiolipin biosynthesis occurs mainly in the mitochondria, but there also exists an alternative synthesis route for CDP-diacylglycerol that takes place in the endoplasmic reticulum. This second route may supplement this pathway. All membrane-localized enzymes are coloured dark green in the image. First, dihydroxyacetone phosphate (or glycerone phosphate) from glycolysis is used by the cytosolic enzyme glycerol-3-phosphate dehydrogenase [NAD(+)] to synthesize sn-glycerol 3-phosphate. Second, the mitochondrial outer membrane enzyme glycerol-3-phosphate acyltransferase esterifies an acyl-group to the sn-1 position of sn-glycerol 3-phosphate to form 1-acyl-sn-glycerol 3-phosphate (lysophosphatidic acid or LPA). Third, the enzyme 1-acyl-sn-glycerol-3-phosphate acyltransferase converts LPA into phosphatidic acid (PA or 1,2-diacyl-sn-glycerol 3-phosphate) by esterifying an acyl-group to the sn-2 position of the glycerol backbone. PA is then transferred to the inner mitochondrial membrane to continue cardiolipin synthesis. Fourth, magnesium-dependent phosphatidate cytidylyltransferase catalyzes the conversion of PA into CDP-diacylglycerol. Fifth, CDP-diacylglycerol--glycerol-3-phosphate 3-phosphatidyltransferase synthesizes phosphatidylglycerophosphate (PGP). Sixth, phosphatidylglycerophosphatase and protein-tyrosine phosphatase dephosphorylates PGP to form phosphatidylglycerol (PG). Last, cardiolipin synthase catalyzes the synthesis of cardiolipin by transferring a phosphatidyl group from a second CDP-diacylglycerol to PG. It requires a divalent metal cation cofactor.

References:
PMID 3027100, PMID 3755721, PMID 3015943, PMID 1721057, PMID 16682971, PMID 16141072